Pathway: Metabolic pathways - Planctomyces sp. SH-PL14 (part 3 of 7)
KEGG pathway pls01100
Organism: Planctomyces sp. SH-PL14 (Prokaryotes > Bacteria > Planctomycetota > Planctomyces)
Genes are placed on KEGG's reference pathway by orthology. The organism may not use every step.

Proline biosynthesis, glutamate => proline (module M00015, complete in this genome):
(4) (S)-1-Pyrroline-5-carboxylate <=> L-Proline. L-Proline + NADP+ <=> (S)-1-Pyrroline-5-carboxylate + NADPH + H+ (R01251, EC 1.5.1.2). Catalysed by pyrroline-5-carboxylate reductase: proC (VT03_12755).

Phosphatidylcholine (PC) biosynthesis, PE => PC (module M00091, complete in this genome):
(1) Phosphatidylethanolamine <=> Phosphatidyl-N-methylethanolamine. S-Adenosyl-L-methionine + Phosphatidylethanolamine <=> S-Adenosyl-L-homocysteine + Phosphatidyl-N-methylethanolamine (R02056, EC 2.1.1.17). Catalysed by phosphatidylethanolamine/phosphatidyl-N-methylethanolamine N-methyltransferase: rsmA_2 (VT03_17920).
(2) Phosphatidyl-N-methylethanolamine <=> Phosphatidyl-N-dimethylethanolamine. S-Adenosyl-L-methionine + Phosphatidyl-N-methylethanolamine <=> S-Adenosyl-L-homocysteine + Phosphatidyl-N-dimethylethanolamine (R03424, EC 2.1.1.71). Catalysed by phosphatidylethanolamine/phosphatidyl-N-methylethanolamine N-methyltransferase: rsmA_2.
(3) Phosphatidyl-N-dimethylethanolamine <=> Phosphatidylcholine. S-Adenosyl-L-methionine + Phosphatidyl-N-dimethylethanolamine <=> S-Adenosyl-L-homocysteine + Phosphatidylcholine (R01320, EC 2.1.1.71). Catalysed by phosphatidylethanolamine/phosphatidyl-N-methylethanolamine N-methyltransferase: rsmA_2.

Phosphatidylethanolamine (PE) biosynthesis, PA => PS => PE (module M00093, complete in this genome):
(1) Phosphatidate <=> CDP-diacylglycerol. CTP + Phosphatidate <=> Diphosphate + CDP-diacylglycerol (R01799, EC 2.7.7.41). Catalysed by phosphatidate cytidylyltransferase: cdsA_1 (VT03_00010), cdsA_2 (VT03_07395).
(2) CDP-diacylglycerol <=> Phosphatidylserine. CDP-diacylglycerol + L-Serine <=> CMP + Phosphatidylserine (R01800, EC 2.7.8.8). Catalysed by CDP-diacylglycerol---serine O-phosphatidyltransferase: VT03_00025.
(3) Phosphatidylserine <=> Phosphatidylethanolamine. Phosphatidylserine <=> Phosphatidylethanolamine + CO2 (R02055, EC 4.1.1.65). Catalysed by phosphatidylserine decarboxylase: VT03_09450.

Cysteine biosynthesis, serine => cysteine (module M00021, complete in this genome):
(1) L-Serine <=> O-Acetyl-L-serine. L-Serine + Acetyl-CoA <=> O-Acetyl-L-serine + CoA (R00586, EC 2.3.1.30). Catalysed by serine O-acetyltransferase: cysE_1 (VT03_06375), cysE_2 (VT03_24720), cysE_3 (VT03_29525).
(2) O-Acetyl-L-serine + Hydrogen sulfide <=> L-Cysteine. O-Acetyl-L-serine + Hydrogen sulfide <=> L-Cysteine + Acetate (R00897, EC 2.5.1.47). Catalysed by cysteine synthase: cysK1_1 (VT03_25785), cysK1_2 (VT03_29485), cysK1_3 (VT03_29520).

Phosphate acetyltransferase-acetate kinase pathway, acetyl-CoA => acetate (module M00579, complete in this genome):
(1) Acetyl-CoA <=> Acetyl phosphate. Acetyl-CoA + Orthophosphate <=> CoA + Acetyl phosphate (R00230, EC 2.3.1.8). Catalysed by putative phosphotransacetylase: pduL (VT03_30210).
(2) Acetyl phosphate <=> Acetate. ATP + Acetate <=> ADP + Acetyl phosphate (R00315, EC 2.7.2.1). Catalysed by acetate kinase: ackA_1 (VT03_20750), ackA_2 (VT03_30195).

Proline degradation, proline => glutamate (module M00970, complete in this genome):
(1) L-Proline <=> (S)-1-Pyrroline-5-carboxylate. L-Proline + Quinone <=> (S)-1-Pyrroline-5-carboxylate + Hydroquinone (R01253, EC 1.5.5.2). Catalysed by proline dehydrogenase: putA (VT03_25895); RHH-type transcriptional regulator, proline utilization regulon repressor / proline dehydrogenase / delta 1-pyrroline-5-carboxylate dehydrogenase: rocA1 (VT03_25975).
(2) (S)-1-Pyrroline-5-carboxylate <=> L-Glutamate 5-semialdehyde. L-Glutamate 5-semialdehyde <=> (S)-1-Pyrroline-5-carboxylate + H2O (R03314). Non-enzymatic.
(3) L-Glutamate 5-semialdehyde <=> L-Glutamate. L-Glutamate 5-semialdehyde + NADP+ + H2O <=> L-Glutamate + NADPH + H+ (R13148, EC 1.2.1.88). Catalysed by RHH-type transcriptional regulator, proline utilization regulon repressor / proline dehydrogenase / delta 1-pyrroline-5-carboxylate dehydrogenase: rocA1.

UDP-GlcA/GalA biosynthesis, UDP-Glc => UDP-GlcA => UDP-GalA (module M00999, complete in this genome):
(1) UDP-glucose <=> UDP-glucuronate. UDP-glucose + H2O + 2 NAD+ <=> UDP-glucuronate + 2 NADH + 2 H+ (R00286, EC 1.1.1.22). Catalysed by UDPglucose 6-dehydrogenase: tuaD (VT03_26585).
(2) UDP-glucuronate <=> UDP-D-galacturonate (R01385, EC 5.1.3.6). Catalysed by UDP-glucuronate 4-epimerase: rffG (VT03_15770).

UDP-Galf biosynthesis, UDP-Glc => UDP-Galf (module M01004, complete in this genome):
(1) UDP-glucose <=> UDP-alpha-D-galactose (R00291, EC 5.1.3.2). Catalysed by UDP-glucose 4-epimerase: rmd (VT03_02700), VT03_07475, strE_1 (VT03_08720), rfbE (VT03_24280), VT03_26770.
(2) UDP-alpha-D-galactose <=> UDP-alpha-D-galactofuranose (R00505, EC 5.4.99.9). Catalysed by UDP-galactopyranose mutase: glf (VT03_30565).

beta-Oxidation (module M00087, partly present):
(1) Palmitoyl-CoA <=> trans-Hexadec-2-enoyl-CoA. Reaction R01279. No gene is listed for this step.
(2) trans-Hexadec-2-enoyl-CoA <=> (S)-3-Hydroxyhexadecanoyl-CoA. (S)-3-Hydroxyhexadecanoyl-CoA <=> trans-Hexadec-2-enoyl-CoA + H2O (R04738, EC 4.2.1.17). Catalysed by 3-hydroxyacyl-CoA dehydrogenase / enoyl-CoA hydratase / 3-hydroxybutyryl-CoA epimerase: fadJ (VT03_18970).
(3) (S)-3-Hydroxyhexadecanoyl-CoA <=> 3-Oxopalmitoyl-CoA. (S)-3-Hydroxyhexadecanoyl-CoA + NAD+ <=> 3-Oxopalmitoyl-CoA + NADH + H+ (R04737, EC 1.1.1.35). Catalysed by 3-hydroxyacyl-CoA dehydrogenase / enoyl-CoA hydratase / 3-hydroxybutyryl-CoA epimerase: fadJ.
(4) 3-Oxopalmitoyl-CoA <=> Tetradecanoyl-CoA + Acetyl-CoA. Tetradecanoyl-CoA + Acetyl-CoA <=> CoA + 3-Oxopalmitoyl-CoA (R03991, EC 2.3.1.16). Catalysed by acetyl-CoA acyltransferase: thlA_2 (VT03_18965).
(5) Tetradecanoyl-CoA <=> trans-Tetradec-2-enoyl-CoA. Reaction R03990. No gene is listed for this step.
(6) trans-Tetradec-2-enoyl-CoA <=> (S)-3-Hydroxytetradecanoyl-CoA. (S)-3-Hydroxytetradecanoyl-CoA <=> trans-Tetradec-2-enoyl-CoA + H2O (R04740, EC 4.2.1.17). Catalysed by 3-hydroxyacyl-CoA dehydrogenase / enoyl-CoA hydratase / 3-hydroxybutyryl-CoA epimerase: fadJ.
(7) (S)-3-Hydroxytetradecanoyl-CoA <=> 3-Oxotetradecanoyl-CoA. (S)-3-Hydroxytetradecanoyl-CoA + NAD+ <=> 3-Oxotetradecanoyl-CoA + NADH (R04739, EC 1.1.1.35). Catalysed by 3-hydroxyacyl-CoA dehydrogenase / enoyl-CoA hydratase / 3-hydroxybutyryl-CoA epimerase: fadJ.
(8) 3-Oxotetradecanoyl-CoA <=> Lauroyl-CoA + Acetyl-CoA. Lauroyl-CoA + Acetyl-CoA <=> CoA + 3-Oxotetradecanoyl-CoA (R03858, EC 2.3.1.16). Catalysed by acetyl-CoA acyltransferase: thlA_2.
(9) Lauroyl-CoA <=> 2-trans-Dodecenoyl-CoA. Reaction R03857. No gene is listed for this step.
(10) 2-trans-Dodecenoyl-CoA <=> (S)-3-Hydroxydodecanoyl-CoA. (S)-3-Hydroxydodecanoyl-CoA <=> 2-trans-Dodecenoyl-CoA + H2O (R04170, EC 4.2.1.17). Catalysed by 3-hydroxyacyl-CoA dehydrogenase / enoyl-CoA hydratase / 3-hydroxybutyryl-CoA epimerase: fadJ.
(11) (S)-3-Hydroxydodecanoyl-CoA <=> 3-Oxododecanoyl-CoA. (S)-3-Hydroxydodecanoyl-CoA + NAD+ <=> 3-Oxododecanoyl-CoA + NADH + H+ (R04741, EC 1.1.1.35). Catalysed by 3-hydroxyacyl-CoA dehydrogenase / enoyl-CoA hydratase / 3-hydroxybutyryl-CoA epimerase: fadJ.
(12) 3-Oxododecanoyl-CoA <=> Decanoyl-CoA + Acetyl-CoA. Decanoyl-CoA + Acetyl-CoA <=> CoA + 3-Oxododecanoyl-CoA (R04742, EC 2.3.1.16). Catalysed by acetyl-CoA acyltransferase: thlA_2.
(13) Decanoyl-CoA <=> trans-Dec-2-enoyl-CoA. Reaction R04754. No gene is listed for this step.
(14) trans-Dec-2-enoyl-CoA <=> (S)-Hydroxydecanoyl-CoA. (S)-Hydroxydecanoyl-CoA <=> trans-Dec-2-enoyl-CoA + H2O (R04744, EC 4.2.1.17). Catalysed by 3-hydroxyacyl-CoA dehydrogenase / enoyl-CoA hydratase / 3-hydroxybutyryl-CoA epimerase: fadJ.
(15) (S)-Hydroxydecanoyl-CoA <=> 3-Oxodecanoyl-CoA. Reaction R04743. No gene is listed for this step.
(16) 3-Oxodecanoyl-CoA <=> Octanoyl-CoA + Acetyl-CoA. Octanoyl-CoA + Acetyl-CoA <=> CoA + 3-Oxodecanoyl-CoA (R03778, EC 2.3.1.16). Catalysed by acetyl-CoA acyltransferase: thlA_2.
(17) Octanoyl-CoA <=> trans-Oct-2-enoyl-CoA. Reaction R03777. No gene is listed for this step.
(18) trans-Oct-2-enoyl-CoA <=> (S)-3-Hydroxyoctanoyl-CoA. (S)-3-Hydroxyoctanoyl-CoA <=> trans-Oct-2-enoyl-CoA + H2O (R04746, EC 4.2.1.17). Catalysed by 3-hydroxyacyl-CoA dehydrogenase / enoyl-CoA hydratase / 3-hydroxybutyryl-CoA epimerase: fadJ.
(19) (S)-3-Hydroxyoctanoyl-CoA <=> 3-Oxooctanoyl-CoA. (S)-3-Hydroxyoctanoyl-CoA + NAD+ <=> 3-Oxooctanoyl-CoA + NADH + H+ (R04745, EC 1.1.1.35). Catalysed by 3-hydroxyacyl-CoA dehydrogenase / enoyl-CoA hydratase / 3-hydroxybutyryl-CoA epimerase: fadJ.
(20) 3-Oxooctanoyl-CoA <=> Hexanoyl-CoA + Acetyl-CoA. Hexanoyl-CoA + Acetyl-CoA <=> CoA + 3-Oxooctanoyl-CoA (R04747, EC 2.3.1.16). Catalysed by acetyl-CoA acyltransferase: thlA_2.
(21) Hexanoyl-CoA <=> trans-Hex-2-enoyl-CoA. Reaction R04751. No gene is listed for this step.
(22) trans-Hex-2-enoyl-CoA <=> (S)-Hydroxyhexanoyl-CoA. (S)-Hydroxyhexanoyl-CoA <=> trans-Hex-2-enoyl-CoA + H2O (R04749, EC 4.2.1.17). Catalysed by 3-hydroxyacyl-CoA dehydrogenase / enoyl-CoA hydratase / 3-hydroxybutyryl-CoA epimerase: fadJ.
(23) (S)-Hydroxyhexanoyl-CoA <=> 3-Oxohexanoyl-CoA. (S)-Hydroxyhexanoyl-CoA + NAD+ <=> 3-Oxohexanoyl-CoA + NADH + H+ (R04748, EC 1.1.1.35). Catalysed by 3-hydroxyacyl-CoA dehydrogenase / enoyl-CoA hydratase / 3-hydroxybutyryl-CoA epimerase: fadJ.
(24) 3-Oxohexanoyl-CoA <=> Butanoyl-CoA + Acetyl-CoA. Acetyl-CoA + Butanoyl-CoA <=> CoA + 3-Oxohexanoyl-CoA (R01177, EC 2.3.1.16, 2.3.1.9). Catalysed by acetyl-CoA C-acetyltransferase: thlA_1 (VT03_13730), thlA_3 (VT03_18980); acetyl-CoA acyltransferase: thlA_2.
(25) Butanoyl-CoA <=> Crotonoyl-CoA. Reaction R01175. No gene is listed for this step.
(26) Crotonoyl-CoA <=> (S)-3-Hydroxybutanoyl-CoA. (S)-3-Hydroxybutanoyl-CoA <=> Crotonoyl-CoA + H2O (R03026, EC 4.2.1.17). Catalysed by 3-hydroxyacyl-CoA dehydrogenase / enoyl-CoA hydratase / 3-hydroxybutyryl-CoA epimerase: fadJ.
(27) (S)-3-Hydroxybutanoyl-CoA <=> Acetoacetyl-CoA. (S)-3-Hydroxybutanoyl-CoA + NAD+ <=> Acetoacetyl-CoA + NADH + H+ (R01975, EC 1.1.1.35). Catalysed by 3-hydroxyacyl-CoA dehydrogenase / enoyl-CoA hydratase / 3-hydroxybutyryl-CoA epimerase: fadJ.
(28) Acetoacetyl-CoA <=> Acetyl-CoA. 2 Acetyl-CoA <=> CoA + Acetoacetyl-CoA (R00238, EC 2.3.1.16, 2.3.1.9). Catalysed by acetyl-CoA C-acetyltransferase: thlA_1, thlA_3; acetyl-CoA acyltransferase: thlA_2.

Tetrahydrofolate biosynthesis, GTP => THF (module M00126, partly present):
(1) GTP <=> Formamidopyrimidine nucleoside triphosphate. Reaction R00428 (folE), as in step 1 of module M00988.
(2) Formamidopyrimidine nucleoside triphosphate <=> 2,5-Diaminopyrimidine nucleoside triphosphate. Reaction R05046 (folE), as in step 2 of module M00988.
(3) 2,5-Diaminopyrimidine nucleoside triphosphate <=> 2,5-Diamino-6-(5'-triphosphoryl-3',4'-trihydroxy-2'-oxopentyl)-amino-4-oxopyrimidine. Reaction R05048 (folE), as in step 3 of module M00988.
(4) 2,5-Diamino-6-(5'-triphosphoryl-3',4'-trihydroxy-2'-oxopentyl)-amino-4-oxopyrimidine <=> 7,8-Dihydroneopterin 3'-triphosphate. Reaction R04639 (folE), as in step 4 of module M00988.
(5) 7,8-Dihydroneopterin 3'-triphosphate <=> Dihydroneopterin phosphate. Reaction R04638. No gene is listed for this step.
(6) Dihydroneopterin phosphate <=> 7,8-Dihydroneopterin. Reaction R04621. No gene is listed for this step.
Alternative to steps 5-6: 7,8-Dihydroneopterin 3'-triphosphate <=> 7,8-Dihydroneopterin. 7,8-Dihydroneopterin 3'-triphosphate + 3 H2O <=> 7,8-Dihydroneopterin + 3 Orthophosphate (R04620, EC 3.1.3.1). Catalysed by alkaline phosphatase: phoA (VT03_05565); alkaline phosphatase D: phoD_1 (VT03_00055), phoD_2 (VT03_28840).
(7) 7,8-Dihydroneopterin <=> 6-(Hydroxymethyl)-7,8-dihydropterin. Reaction R03504. No gene is listed for this step.
(8) 6-(Hydroxymethyl)-7,8-dihydropterin <=> 6-Hydroxymethyl-7,8-dihydropterin diphosphate. ATP + 6-(Hydroxymethyl)-7,8-dihydropterin <=> AMP + 6-Hydroxymethyl-7,8-dihydropterin diphosphate (R03503, EC 2.7.6.3). Catalysed by 2-amino-4-hydroxy-6-hydroxymethyldihydropteridine diphosphokinase: folK_1 (VT03_04635), folK_2 (VT03_08375).
(9) From the product of step 7: 6-(Hydroxymethyl)-7,8-dihydropterin <=> Dihydropteroate. 6-(Hydroxymethyl)-7,8-dihydropterin + 4-Aminobenzoate <=> Dihydropteroate + H2O (R03066, EC 2.5.1.15). Catalysed by dihydropteroate synthase: folP (VT03_02235).
(10) From the product of step 8: 6-Hydroxymethyl-7,8-dihydropterin diphosphate <=> Dihydropteroate. 6-Hydroxymethyl-7,8-dihydropterin diphosphate + 4-Aminobenzoate <=> Diphosphate + Dihydropteroate (R03067, EC 2.5.1.15). Catalysed by dihydropteroate synthase: folP.
(11) Dihydropteroate <=> Dihydrofolate. ATP + Dihydropteroate + L-Glutamate <=> ADP + Orthophosphate + Dihydrofolate (R02237, EC 6.3.2.12, 6.3.2.17). Catalysed by dihydrofolate synthase / folylpolyglutamate synthase: fgs (VT03_03840).
(12) Dihydrofolate <=> Tetrahydrofolate. Reaction R00936 or R00939. No gene is listed for this step.

Histidine biosynthesis, PRPP => histidine (module M00026, partly present):
(1) 5-Phospho-alpha-D-ribose 1-diphosphate <=> 1-(5-Phospho-D-ribosyl)-ATP. 1-(5-Phospho-D-ribosyl)-ATP + Diphosphate <=> ATP + 5-Phospho-alpha-D-ribose 1-diphosphate (R01071, EC 2.4.2.17). Catalysed by ATP phosphoribosyltransferase: hisG (VT03_04865).
(2) 1-(5-Phospho-D-ribosyl)-ATP <=> Phosphoribosyl-AMP. Reaction R04035. No gene is listed for this step.
(3) Phosphoribosyl-AMP <=> 5-(5-Phospho-D-ribosylaminoformimino)-1-(5-phosphoribosyl)-imidazole-4-carboxamide. Phosphoribosyl-AMP + H2O <=> 5-(5-Phospho-D-ribosylaminoformimino)-1-(5-phosphoribosyl)-imidazole-4-carboxamide (R04037, EC 3.5.4.19). Catalysed by phosphoribosyl-AMP cyclohydrolase: VT03_24570.
(4) 5-(5-Phospho-D-ribosylaminoformimino)-1-(5-phosphoribosyl)-imidazole-4-carboxamide <=> N-(5'-Phospho-D-1'-ribulosylformimino)-5-amino-1-(5''-phospho-D-ribosyl)-4-imidazolecarboxamide (R04640, EC 5.3.1.16). Catalysed by phosphoribosylformimino-5-aminoimidazole carboxamide ribotide isomerase: hisA_2 (VT03_27750); phosphoribosyl isomerase A: hisA_1.
(5) N-(5'-Phospho-D-1'-ribulosylformimino)-5-amino-1-(5''-phospho-D-ribosyl)-4-imidazolecarboxamide <=> D-erythro-1-(Imidazol-4-yl)glycerol 3-phosphate. N-(5'-Phospho-D-1'-ribulosylformimino)-5-amino-1-(5''-phospho-D-ribosyl)-4-imidazolecarboxamide + L-Glutamine <=> D-erythro-1-(Imidazol-4-yl)glycerol 3-phosphate + 1-(5'-Phosphoribosyl)-5-amino-4-imidazolecarboxamide + L-Glutamate (R04558, EC 4.3.2.10). Catalysed by imidazole glycerol-phosphate synthase subunit HisF: hisF_1 (VT03_02100), hisF_2 (VT03_26140); imidazole glycerol-phosphate synthase subunit HisH: hisH1_1 (VT03_18140), hisH1_2 (VT03_26135).
(6) D-erythro-1-(Imidazol-4-yl)glycerol 3-phosphate <=> 3-(Imidazol-4-yl)-2-oxopropyl phosphate. D-erythro-1-(Imidazol-4-yl)glycerol 3-phosphate <=> 3-(Imidazol-4-yl)-2-oxopropyl phosphate + H2O (R03457, EC 4.2.1.19). Catalysed by imidazoleglycerol-phosphate dehydratase: hisB (VT03_20600).
(7) 3-(Imidazol-4-yl)-2-oxopropyl phosphate <=> L-Histidinol phosphate. L-Histidinol phosphate + 2-Oxoglutarate <=> 3-(Imidazol-4-yl)-2-oxopropyl phosphate + L-Glutamate (R03243, EC 2.6.1.9). Catalysed by histidinol-phosphate aminotransferase: hisC (VT03_04325).
(8) L-Histidinol phosphate <=> L-Histidinol. L-Histidinol phosphate + H2O <=> L-Histidinol + Orthophosphate (R03013, EC 3.1.3.15). Catalysed by histidinol-phosphatase: hisN_1 (VT03_05140).
(9) L-Histidinol <=> L-Histidinal. L-Histidinol + NAD+ <=> L-Histidinal + NADH + H+ (R03012, EC 1.1.1.23). Catalysed by histidinol dehydrogenase: hisD (VT03_07310).
(10) L-Histidinal <=> L-Histidine. L-Histidinal + H2O + NAD+ <=> L-Histidine + NADH + H+ (R01163, EC 1.1.1.23). Catalysed by histidinol dehydrogenase: hisD.

KDO2-lipid A biosynthesis, Raetz pathway, LpxL-LpxM type (module M00060, partly present):
(1) UDP-N-acetyl-alpha-D-glucosamine <=> UDP-3-O-(3-hydroxytetradecanoyl)-N-acetylglucosamine. (3R)-3-Hydroxytetradecanoyl-[acyl-carrier protein] + UDP-N-acetyl-alpha-D-glucosamine <=> Acyl-carrier protein + UDP-3-O-(3-hydroxytetradecanoyl)-N-acetylglucosamine (R04567, EC 2.3.1.129). Catalysed by UDP-N-acetylglucosamine acyltransferase: lpxA_1 (VT03_08775), lpxA_2 (VT03_25110).
(2) UDP-3-O-(3-hydroxytetradecanoyl)-N-acetylglucosamine <=> UDP-3-O-(3-hydroxytetradecanoyl)-D-glucosamine. UDP-3-O-(3-hydroxytetradecanoyl)-N-acetylglucosamine + H2O <=> UDP-3-O-(3-hydroxytetradecanoyl)-D-glucosamine + Acetate (R04587, EC 3.5.1.108). Catalysed by UDP-3-O-[3-hydroxymyristoyl] N-acetylglucosamine deacetylase: lpxC (VT03_08780).
(3) UDP-3-O-(3-hydroxytetradecanoyl)-D-glucosamine <=> UDP-2,3-bis(3-hydroxytetradecanoyl)glucosamine. UDP-3-O-(3-hydroxytetradecanoyl)-D-glucosamine + (3R)-3-Hydroxytetradecanoyl-[acyl-carrier protein] <=> UDP-2,3-bis(3-hydroxytetradecanoyl)glucosamine + Acyl-carrier protein (R04550, EC 2.3.1.191). Catalysed by UDP-3-O-[3-hydroxymyristoyl] glucosamine N-acyltransferase: lpxD (VT03_04950).
(4) UDP-2,3-bis(3-hydroxytetradecanoyl)glucosamine <=> Lipid X. UDP-2,3-bis(3-hydroxytetradecanoyl)glucosamine + H2O <=> UMP + Lipid X (R04549, EC 3.6.1.54). Catalysed by UDP-2,3-diacylglucosamine hydrolase: VT03_04945.
(5) UDP-2,3-bis(3-hydroxytetradecanoyl)glucosamine + Lipid X <=> Lipid A disaccharide. UDP-2,3-bis(3-hydroxytetradecanoyl)glucosamine + Lipid X <=> UDP + Lipid A disaccharide (R04606, EC 2.4.1.182). Catalysed by lipid-A-disaccharide synthase: lpxB (VT03_04900).
(6) Lipid A disaccharide <=> 2,3,2'3'-Tetrakis(3-hydroxytetradecanoyl)-D-glucosaminyl-1,6-beta-D-glucosamine 1,4'-bisphosphate. ATP + Lipid A disaccharide <=> ADP + 2,3,2'3'-Tetrakis(3-hydroxytetradecanoyl)-D-glucosaminyl-1,6-beta-D-glucosamine 1,4'-bisphosphate (R04657, EC 2.7.1.130). Catalysed by tetraacyldisaccharide 4'-kinase: lpxK (VT03_04730).
(7) 2,3,2'3'-Tetrakis(3-hydroxytetradecanoyl)-D-glucosaminyl-1,6-beta-D-glucosamine 1,4'-bisphosphate <=> 3-Deoxy-D-manno-octulosonyl-lipid IV(A). 2,3,2'3'-Tetrakis(3-hydroxytetradecanoyl)-D-glucosaminyl-1,6-beta-D-glucosamine 1,4'-bisphosphate + CMP-3-deoxy-D-manno-octulosonate <=> 3-Deoxy-D-manno-octulosonyl-lipid IV(A) + CMP (R04658, EC 2.4.99.12). Catalysed by 3-deoxy-D-manno-octulosonic-acid transferase: waaA (VT03_03280).
(8) 3-Deoxy-D-manno-octulosonyl-lipid IV(A) <=> KDO2-lipid IVA. 3-Deoxy-D-manno-octulosonyl-lipid IV(A) + CMP-3-deoxy-D-manno-octulosonate <=> KDO2-lipid IVA + CMP (R05074, EC 2.4.99.13). Catalysed by 3-deoxy-D-manno-octulosonic-acid transferase: waaA.
(9) KDO2-lipid IVA <=> Lauroyl-KDO2-lipid IV(A). Dodecanoyl-[acyl-carrier protein] + KDO2-lipid IVA <=> Lauroyl-KDO2-lipid IV(A) + Acyl-carrier protein (R05146, EC 2.3.1.241). Catalysed by Kdo2-lipid IVA lauroyltransferase/acyltransferase: htrB (VT03_26010).
(10) Lauroyl-KDO2-lipid IV(A) <=> KDO2-lipid A. Reaction R05075. No gene is listed for this step.

Lysine biosynthesis, succinyl-DAP pathway, aspartate => lysine (module M00016, partly present):
(1) L-Aspartate <=> 4-Phospho-L-aspartate. Reaction R00480 (lysC), as in step 1 of module M00527.
(2) 4-Phospho-L-aspartate <=> L-Aspartate 4-semialdehyde. Reaction R02291 (asd), as in step 2 of module M00527.
(3) L-Aspartate 4-semialdehyde <=> (2S,4S)-4-Hydroxy-2,3,4,5-tetrahydrodipicolinate. Reaction R10147 (dapA_2), as in step 3 of module M00527.
(4) (2S,4S)-4-Hydroxy-2,3,4,5-tetrahydrodipicolinate <=> 2,3,4,5-Tetrahydrodipicolinate. Reaction R04198 (dapB), as in step 4 of module M00527. Alternatively: Reaction R04199 (dapB), as in step 4 of module M00527.
(5) 2,3,4,5-Tetrahydrodipicolinate <=> N-Succinyl-2-L-amino-6-oxoheptanedioate. Reaction R04365. No gene is listed for this step.
(6) N-Succinyl-2-L-amino-6-oxoheptanedioate <=> N-Succinyl-LL-2,6-diaminoheptanedioate. N-Succinyl-LL-2,6-diaminoheptanedioate + 2-Oxoglutarate <=> N-Succinyl-2-L-amino-6-oxoheptanedioate + L-Glutamate (R04475, EC 2.6.1.17). Catalysed by acetylornithine/N-succinyldiaminopimelate aminotransferase: argD_2.
(7) N-Succinyl-LL-2,6-diaminoheptanedioate <=> LL-2,6-Diaminoheptanedioate. N-Succinyl-LL-2,6-diaminoheptanedioate + H2O <=> Succinate + LL-2,6-Diaminoheptanedioate (R02734, EC 3.5.1.18). Catalysed by succinyl-diaminopimelate desuccinylase: argE (VT03_02975).
(8) LL-2,6-Diaminoheptanedioate <=> meso-2,6-Diaminoheptanedioate. Reaction R02735 (dapF), as in step 6 of module M00527.
(9) meso-2,6-Diaminoheptanedioate <=> L-Lysine. Reaction R00451 (lysA_1, lysA_2), as in step 7 of module M00527.

Heme biosynthesis, plants and bacteria, glutamate => heme (module M00121, partly present):
(1) L-Glutamate <=> L-Glutamyl-tRNA(Glu). tRNA(Glu) + L-Glutamate + ATP <=> L-Glutamyl-tRNA(Glu) + Diphosphate + AMP (R05578, EC 6.1.1.17). Catalysed by glutamyl-tRNA synthetase: gltX (VT03_06890), gltX1 (VT03_08640).
(2) L-Glutamyl-tRNA(Glu) <=> (S)-4-Amino-5-oxopentanoate. Reaction R04109 (hemA), as in step 1 of module M00926.
(3) (S)-4-Amino-5-oxopentanoate <=> 5-Aminolevulinate. Reaction R02272 (kat, hemL), as in step 2 of module M00926.
(4) 5-Aminolevulinate <=> Porphobilinogen. Reaction R00036 (hemB), as in step 3 of module M00926.
(5) Porphobilinogen <=> Hydroxymethylbilane. Reaction R00084 (hemC), as in step 4 of module M00926.
(6) Hydroxymethylbilane <=> Uroporphyrinogen III. Reaction R03165 (VT03_09810, nasF), as in step 5 of module M00926.
(7) Uroporphyrinogen III <=> Coproporphyrinogen III. Reaction R03197 (hemE), as in step 6 of module M00926.
(8) Coproporphyrinogen III <=> Protoporphyrinogen IX. Reaction R03220 or R06895. No gene is listed for this step.
(9) Protoporphyrinogen IX <=> Protoporphyrin. Protoporphyrinogen IX + 3 Oxygen <=> Protoporphyrin + 3 Hydrogen peroxide (R03222, EC 1.3.3.4). Catalysed by protoporphyrinogen/coproporphyrinogen III oxidase: hemY.
(10) Protoporphyrin <=> Heme. Protoporphyrin + Fe2+ <=> Heme + 2 H+ (R00310, EC 4.98.1.1). Catalysed by protoporphyrin/coproporphyrin ferrochelatase: hemH.

Riboflavin biosynthesis, plants and bacteria, GTP => riboflavin/FMN/FAD (module M00125, partly present):
(1) GTP <=> 2,5-Diamino-6-(5-phospho-D-ribosylamino)pyrimidin-4(3H)-one. GTP + 4 H2O <=> Formate + 2,5-Diamino-6-(5-phospho-D-ribosylamino)pyrimidin-4(3H)-one + 2 Orthophosphate (R00425, EC 3.5.4.25). Catalysed by 3,4-dihydroxy 2-butanone 4-phosphate synthase / GTP cyclohydrolase II: ribBA (VT03_04255).
(2) 2,5-Diamino-6-(5-phospho-D-ribosylamino)pyrimidin-4(3H)-one <=> 5-Amino-6-(5'-phosphoribosylamino)uracil. 2,5-Diamino-6-(5-phospho-D-ribosylamino)pyrimidin-4(3H)-one + H2O <=> 5-Amino-6-(5'-phosphoribosylamino)uracil + Ammonia (R03459, EC 3.5.4.26). Catalysed by diaminohydroxyphosphoribosylaminopyrimidine deaminase / 5-amino-6-(5-phosphoribosylamino)uracil reductase: ribD (VT03_02425).
(3) 5-Amino-6-(5'-phosphoribosylamino)uracil <=> 5-Amino-6-(5'-phospho-D-ribitylamino)uracil. 5-Amino-6-(5'-phospho-D-ribitylamino)uracil + NADP+ <=> 5-Amino-6-(5'-phosphoribosylamino)uracil + NADPH + H+ (R03458, EC 1.1.1.193). Catalysed by diaminohydroxyphosphoribosylaminopyrimidine deaminase / 5-amino-6-(5-phosphoribosylamino)uracil reductase: ribD.
(4) 5-Amino-6-(5'-phospho-D-ribitylamino)uracil <=> 5-Amino-6-(1-D-ribitylamino)uracil. Reaction R07280. No gene is listed for this step.
(5) New starting compound: D-Ribulose 5-phosphate <=> L-3,4-Dihydroxybutan-2-one 4-phosphate. D-Ribulose 5-phosphate <=> L-3,4-Dihydroxybutan-2-one 4-phosphate + Formate (R07281, EC 4.1.99.12). Catalysed by 3,4-dihydroxy 2-butanone 4-phosphate synthase / GTP cyclohydrolase II: ribBA.
(6) 5-Amino-6-(1-D-ribitylamino)uracil + L-3,4-Dihydroxybutan-2-one 4-phosphate <=> 6,7-Dimethyl-8-(D-ribityl)lumazine. 5-Amino-6-(1-D-ribitylamino)uracil + L-3,4-Dihydroxybutan-2-one 4-phosphate <=> 6,7-Dimethyl-8-(D-ribityl)lumazine + 2 H2O + Orthophosphate (R04457, EC 2.5.1.78). Catalysed by 6,7-dimethyl-8-ribityllumazine synthase: ribH (VT03_18745).
(7) 6,7-Dimethyl-8-(D-ribityl)lumazine <=> Riboflavin. 2 6,7-Dimethyl-8-(D-ribityl)lumazine <=> Riboflavin + 5-Amino-6-(1-D-ribitylamino)uracil (R00066, EC 2.5.1.9). Catalysed by riboflavin synthase: ribE (VT03_02240).
(8) Riboflavin <=> FMN. ATP + Riboflavin <=> ADP + FMN (R00549, EC 2.7.1.26). Catalysed by riboflavin kinase / FMN adenylyltransferase: ribF (VT03_00325).
(9) FMN <=> FAD. ATP + FMN <=> Diphosphate + FAD (R00161, EC 2.7.7.2). Catalysed by riboflavin kinase / FMN adenylyltransferase: ribF.

Reductive citrate cycle (Arnon-Buchanan cycle) (module M00173, partly present):
(1) Acetyl-CoA <=> Pyruvate. Reaction R01196 or R10866. No gene is listed for this step.
(2) Pyruvate <=> Phosphoenolpyruvate. ATP + Pyruvate + Orthophosphate <=> AMP + Phosphoenolpyruvate + Diphosphate (R00206, EC 2.7.9.1). Catalysed by pyruvate, orthophosphate dikinase: ppdK (VT03_28320).
(3) Phosphoenolpyruvate <=> Oxaloacetate. Reaction R00345. No gene is listed for this step.
Alternative to steps 2-3: Pyruvate <=> Oxaloacetate. ATP + Pyruvate + HCO3- <=> ADP + Orthophosphate + Oxaloacetate (R00344, EC 6.4.1.1). Catalysed by pyruvate carboxylase: cfiB (VT03_17895).
(4) Oxaloacetate <=> (S)-Malate. Reaction R00342 (mdh), as in step 10 of module M00009.
(5) (S)-Malate <=> Fumarate. Reaction R01082 (fumC), as in step 9 of module M00009.
(6) Fumarate <=> Succinate. Reaction R02164 (frdA, frdB, VT03_00205), as in step 8 of module M00009.
(7) Succinate <=> Succinyl-CoA. Reaction R00405 (sucD_1, sucC), as in step 7 of module M00009.
(8) Succinyl-CoA <=> 2-Oxoglutarate. Reaction R01197. No gene is listed for this step.
(9) 2-Oxoglutarate <=> Isocitrate. Reaction R00267. No gene is listed for this step.
(10) Isocitrate <=> cis-Aconitate. Reaction R01900 (acn), as in step 2 of module M00009.
(11) cis-Aconitate <=> Citrate. Reaction R01325 (acn), as in step 2 of module M00009.
(12) Citrate <=> (3S)-Citryl-CoA. Reaction R01322. No gene is listed for this step.
(13) (3S)-Citryl-CoA <=> Oxaloacetate + Acetyl-CoA. Reaction R00354. No gene is listed for this step.

Pimeloyl-ACP biosynthesis, BioC-BioH pathway, malonyl-ACP => pimeloyl-ACP (module M00572, partly present):
(1) Malonyl-[acyl-carrier protein] <=> Malonyl-[acp] methyl ester. Reaction R09543. No gene is listed for this step.
(2) Malonyl-[acp] methyl ester <=> 3-Ketoglutaryl-[acp] methyl ester. Malonyl-[acp] methyl ester + Malonyl-[acyl-carrier protein] <=> 3-Ketoglutaryl-[acp] methyl ester + CO2 + Acyl-carrier protein (R10115, EC 2.3.1.179). Catalysed by 3-oxoacyl-[acyl-carrier-protein] synthase II: fabF_1, fabF_2, fabF_3, fabF_4, fabF_5, fabF_6, fabF_7.
(3) 3-Ketoglutaryl-[acp] methyl ester <=> 3-Hydroxyglutaryl-[acp] methyl ester. 3-Ketoglutaryl-[acp] methyl ester + NADPH + H+ <=> 3-Hydroxyglutaryl-[acp] methyl ester + NADP+ (R10116, EC 1.1.1.100). Catalysed by 3-oxoacyl-[acyl-carrier protein] reductase: fabG_1, fabG_2, fabG_7, fabG_9.
(4) 3-Hydroxyglutaryl-[acp] methyl ester <=> Enoylglutaryl-[acp] methyl ester. 3-Hydroxyglutaryl-[acp] methyl ester <=> Enoylglutaryl-[acp] methyl ester + H2O (R10117, EC 4.2.1.59). Catalysed by 3-hydroxyacyl-[acyl-carrier-protein] dehydratase: fabZ_1, fabZ_2, fabZ_3, fabZ_4.
(5) Enoylglutaryl-[acp] methyl ester <=> Glutaryl-[acp] methyl ester. Enoylglutaryl-[acp] methyl ester + NADPH + H+ <=> Glutaryl-[acp] methyl ester + NADP+ (R10118, EC 1.3.1.10). Catalysed by enoyl-[acyl-carrier protein] reductase I: fabI_1, fabI_2.
(6) Glutaryl-[acp] methyl ester <=> 3-Ketopimeloyl-[acp] methyl ester. Glutaryl-[acp] methyl ester + Malonyl-[acyl-carrier protein] <=> 3-Ketopimeloyl-[acp] methyl ester + CO2 + Acyl-carrier protein (R10119, EC 2.3.1.179). Catalysed by 3-oxoacyl-[acyl-carrier-protein] synthase II: fabF_1, fabF_2, fabF_3, fabF_4, fabF_5, fabF_6, fabF_7.
(7) 3-Ketopimeloyl-[acp] methyl ester <=> 3-Hydroxypimeloyl-[acp] methyl ester. 3-Ketopimeloyl-[acp] methyl ester + NADPH + H+ <=> 3-Hydroxypimeloyl-[acp] methyl ester + NADP+ (R10120, EC 1.1.1.100). Catalysed by 3-oxoacyl-[acyl-carrier protein] reductase: fabG_1, fabG_2, fabG_7, fabG_9.
(8) 3-Hydroxypimeloyl-[acp] methyl ester <=> Enoylpimeloyl-[acp] methyl ester. 3-Hydroxypimeloyl-[acp] methyl ester <=> Enoylpimeloyl-[acp] methyl ester + H2O (R10121, EC 4.2.1.59). Catalysed by 3-hydroxyacyl-[acyl-carrier-protein] dehydratase: fabZ_1, fabZ_2, fabZ_3, fabZ_4.
(9) Enoylpimeloyl-[acp] methyl ester <=> Pimeloyl-[acyl-carrier protein] methyl ester. Enoylpimeloyl-[acp] methyl ester + NADPH + H+ <=> Pimeloyl-[acyl-carrier protein] methyl ester + NADP+ (R10122, EC 1.3.1.10). Catalysed by enoyl-[acyl-carrier protein] reductase I: fabI_1, fabI_2.
(10) Pimeloyl-[acyl-carrier protein] methyl ester <=> Pimeloyl-[acyl-carrier protein]. Reaction R09725. No gene is listed for this step.

Siroheme biosynthesis, glutamyl-tRNA => siroheme (module M00846, partly present):
(1) L-Glutamyl-tRNA(Glu) <=> (S)-4-Amino-5-oxopentanoate. Reaction R04109 (hemA), as in step 1 of module M00926.
(2) (S)-4-Amino-5-oxopentanoate <=> 5-Aminolevulinate. Reaction R02272 (kat, hemL), as in step 2 of module M00926.
(3) 5-Aminolevulinate <=> Porphobilinogen. Reaction R00036 (hemB), as in step 3 of module M00926.
(4) Porphobilinogen <=> Hydroxymethylbilane. Reaction R00084 (hemC), as in step 4 of module M00926.
(5) Hydroxymethylbilane <=> Uroporphyrinogen III. Reaction R03165 (VT03_09810, nasF), as in step 5 of module M00926.
(6) Uroporphyrinogen III <=> Precorrin 2. 2 S-Adenosyl-L-methionine + Uroporphyrinogen III <=> 2 S-Adenosyl-L-homocysteine + Precorrin 2 (R03194, EC 2.1.1.107). Catalysed by uroporphyrinogen III methyltransferase / synthase: nasF.
(7) Precorrin 2 <=> Sirohydrochlorin. Reaction R03947. No gene is listed for this step.
(8) Sirohydrochlorin <=> Siroheme. Siroheme + 2 H+ <=> Fe2+ + Sirohydrochlorin (R02864, EC 4.99.1.4). Catalysed by sirohydrochlorin ferrochelatase: cbiX (VT03_25555).

De novo pyrimidine biosynthesis, glutamine (+ PRPP) => UMP (module M00051, partly present):
(1) L-Glutamine <=> Carbamoyl phosphate. Reaction R00575 (carB, carA), as in step 2 of module M00978.
(2) Carbamoyl phosphate <=> N-Carbamoyl-L-aspartate. Carbamoyl phosphate + L-Aspartate <=> Orthophosphate + N-Carbamoyl-L-aspartate (R01397, EC 2.1.3.2). Catalysed by aspartate carbamoyltransferase catalytic subunit: pyrB (VT03_04015).
(3) N-Carbamoyl-L-aspartate <=> (S)-Dihydroorotate. (S)-Dihydroorotate + H2O <=> N-Carbamoyl-L-aspartate (R01993, EC 3.5.2.3). Catalysed by dihydroorotase: pyrC_1 (VT03_03845), pyrC_2 (VT03_04020).
(4) (S)-Dihydroorotate <=> Orotate. (S)-Dihydroorotate + NAD+ <=> Orotate + H+ + NADH (R01869, EC 1.3.1.14). Catalysed by dihydroorotate dehydrogenase electron transfer subunit: pyrK (VT03_03285); dihydroorotate dehydrogenase (NAD+) catalytic subunit: pyrDB (VT03_07260).
(5) Orotate + 5-Phospho-alpha-D-ribose 1-diphosphate <=> Orotidine 5'-phosphate. Orotidine 5'-phosphate + Diphosphate <=> Orotate + 5-Phospho-alpha-D-ribose 1-diphosphate (R01870, EC 2.4.2.10). Catalysed by orotate phosphoribosyltransferase: pyrE (VT03_05150).
